Methionine and cysteine metabolism in Lactobacillus curvatus ERR2221163
Subsystem of AGORA2 Lactobacillus curvatus ERR2221163, a genome-scale metabolic model of Lactobacillus curvatus ERR2221163, version 2.01. It holds 5 reactions and 5 genes.
Reactions are grouped by the subsystem they have in other AGORA2 strains.

- S-Adenosyl-L-homocysteine + H2O <=> Adenine + S-Ribosyl-L-homocysteine in the cytoplasm. S-adenosylhomocysteine nucleosidase reversible (EC 3.2.2.9), encoded by ERR2221163.contigs.RAST.CDS.1216 and ERR2221163.contigs.RAST.CDS.1216.
- H2O + S-Ribosyl-L-homocysteine => L-homocysteine + D-ribose in the cytoplasm. ribosylhomocysteinase (EC 4.4.1.21), no gene assigned.
- L-Methionine Sulfoxide + Reduced thioredoxin <=> H2O + L-methionine + Oxidized thioredoxin in the cytoplasm. L-methionine-S-oxide reductase, reversible (EC 1.8.4.13, 1.8.4.14), encoded by ERR2221163.contigs.RAST.CDS.872.
- ATP + H2O + L-methionine => S-Adenosyl-L-methionine + phosphate + Diphosphate in the cytoplasm. Methionine Adenosyltransferase (EC 2.5.1.6), encoded by ERR2221163.contigs.RAST.CDS.370.
- L-serine => Ammonium + Pyruvate in the cytoplasm. L-Serine Ammonia-Lyase Ec:4.3.1.17, encoded by ERR2221163.contigs.RAST.CDS.1586 and ERR2221163.contigs.RAST.CDS.1585.